Beta-alanine metabolism in Salmonella enterica subsp enterica serovar Enteritidis str CVM N202
Subsystem of AGORA2 Salmonella enterica subsp enterica serovar Enteritidis str CVM N202, a genome-scale metabolic model of Salmonella enterica subsp enterica serovar Enteritidis str CVM N202, version 2.01. It holds 4 reactions and 3 genes.

reaction | equation | compartment | EC | gene rule | PMID
ABUTD: Aminobutyraldehyde Dehydrogenase | 4-Aminobutanal + Water + Nicotinamide adenine dinucleotide → 4-Aminobutanoate + 2 proton + Nicotinamide adenine dinucleotide - reduced | cytosol | 1.2.1.-, 1.2.1.19, 1.2.1.3 | SEEEN202_RS36190 or SEEEN202_RS25560 | -
ABUTR: 4-Aminobutyraldehyde:nad[c]+ oxidoreductase | 4-Aminobutanal + Water + Nicotinamide adenine dinucleotide phosphate ⇌ 4-Aminobutanoate + 2 proton + Nicotinamide adenine dinucleotide phosphate - reduced | cytosol | 1.2.1.3 | SEEEN202_RS36190 | -
ASP1DC: Aspartate 1-Decarboxylase | L-aspartate + proton → beta-alanine + Carbon dioxide | cytosol | 4.1.1.11, 4.1.1.15 | 925127.3.3533.peg | -
BAMPPALDOX: Beta-Aminopropion Aldehyde:NAD+ Oxidoreductase | beta-Aminopropion aldehyde + Water + Nicotinamide adenine dinucleotide → beta-alanine + 2 proton + Nicotinamide adenine dinucleotide - reduced | cytosol | - | SEEEN202_RS36190 | -

Genes: SEEEN202_RS36190, SEEEN202_RS25560, 925127.3.3533.peg